Organism: Bos taurus
Category: Metabolite Pathway / Metabolic
Propagated by homology from SMP0022636

Summary:
A triglyceride (TG, triacylglycerol, TAG, or triacylglyceride) is an ester derived from glycerol and three fatty acids. Triglycerides are the main constituents of body fat in humans and other animals, as well as vegetable fat. They are also present in the blood to enable the bidirectional transference of adipose fat and blood glucose from the liver, and are a major component of human skin oils. (Wikipedia) De novo biosynthesis of triglycerides is also known as the phosphatidic acid pathway, and it is mainly associated with the liver and adipose tissue. All membrane-localized enzymes are coloured dark green in the image. First, dihydroxyacetone phosphate (or glycerone phosphate) from glycolysis is used by the cytosolic enzyme glycerol-3-phosphate dehydrogenase [NAD(+)] to synthesize sn-glycerol 3-phosphate. Second, the mitochondrial outer membrane enzyme glycerol-3-phosphate acyltransferase esterifies an acyl-group to the sn-1 position of sn-glycerol 3-phosphate to form 1-acyl-sn-glycerol 3-phosphate (lysophosphatidic acid or LPA). The next three steps are localized to the endoplasmic reticulum membrane. The enzyme 1-acyl-sn-glycerol-3-phosphate acyltransferase converts LPA into phosphatidic acid (1,2-diacyl-sn-glycerol 3-phosphate) by esterifying an acyl-group to the sn-2 position of the glycerol backbone. Next, magnesium-dependent phosphatidate phosphatase catalyzes the conversion of phosphatidic acid into diacylglycerol. Last, the enzyme diacylglycerol O-acyltransferase synthesizes triacylglycerol from diacylglycerol and a fatty acyl-CoA.

Proteins:
Glycerol-3-phosphate dehydrogenase [NAD(+)], cytoplasmic (GPD1, Q5EA88)

Metabolites:
Arachidonyl-CoA; Coenzyme A; DG(20:1(11Z)/20:0/0:0); Dihydroxyacetone phosphate; Eicosanoyl-CoA; Glycerol 3-phosphate; Gondoyl-CoA; Hydrogen Ion; LysoPA(20:1(11Z)/0:0); NAD; NADH; PA(20:1(11Z)/20:0); Phosphate; TG(20:1(11Z)/20:0/20:4(5Z,8Z,11Z,14Z)); Water

Reactions among these elements:
1. Dihydroxyacetone phosphate + NADH => Glycerol 3-phosphate + NAD; enzyme: Glycerol-3-phosphate dehydrogenase [NAD(+)], cytoplasmic (GPD1)
2. Gondoyl-CoA + Glycerol 3-phosphate => Coenzyme A + LysoPA(20:1(11Z)/0:0); enzyme: Glycerol-3-phosphate acyltransferase (GNPAT)
3. LysoPA(20:1(11Z)/0:0) + Eicosanoyl-CoA => Coenzyme A + PA(20:1(11Z)/20:0); enzyme: 1-Acyl-sn-glycerol-3-phosphate acyltransferase
4. PA(20:1(11Z)/20:0) + Water => DG(20:1(11Z)/20:0/0:0) + Phosphate; enzyme: Phosphatidate phosphatase
5. DG(20:1(11Z)/20:0/0:0) + Arachidonyl-CoA => TG(20:1(11Z)/20:0/20:4(5Z,8Z,11Z,14Z)) + Coenzyme A; enzyme: Diacylglycerol O-acyltransferase

References:
PMID 16305752, PMID 16276094, PMID 11860120, PMID 19393038, PMID 11827942, PMID 12077321

Pathway: De Novo Triacylglycerol Biosynthesis TG(20:1(11Z)/20:0/20:4(5Z,8Z,11Z,14Z)) (SMP0155324, PW156993)